One subsystem of GCA_023347275.1 (dienerlab/2026_strain_course), a genome-scale metabolic model of an organism or community that the file does not name: 24 reactions and 5 genes.

- ATP + Acetate ⇌ ADP + Acetylphosphate in the cytosol. ATP:acetate phosphotransferase (EC 2.7.2.1), encoded by CP094468_1_2254. KEGG R00315; MetaNetX MNXR95269.
- Phosphate + Acetyl-CoA ⇌ CoA + Acetylphosphate in the cytosol. acetyl-CoA:phosphate acetyltransferase (EC 2.3.1.8), encoded by CP094468_1_1700. KEGG R00230; MetaNetX MNXR103319.
- CoA + 3-Oxoadipyl-CoA → Acetyl-CoA + Succinyl-CoA in the cytosol. Succinyl-CoA:acetyl-CoA C-acyltransferase (EC 2.3.1.16, 2.3.1.9), encoded by CP094468_1_797. KEGG R00829; MetaNetX MNXR94967.
- 2 Acetyl-CoA ⇌ CoA + Acetoacetyl-CoA in the cytosol. Acetyl-CoA:acetyl-CoA C-acetyltransferase (EC 2.3.1.16, 2.3.1.9), encoded by CP094468_1_797. KEGG R00238; MetaNetX MNXR95194.
- Acetyl-CoA + Propionyl-CoA ⇌ CoA + 2-Methylacetoacetyl-CoA in the cytosol. acetyl-CoA:propanoyl-CoA 2-C-acetyltransferase (EC 2.3.1.16, 2.3.1.9), encoded by CP094468_1_797. KEGG R00927; MetaNetX MNXR95195.
- Acetyl-CoA + Butyryl-CoA ⇌ CoA + 3-Oxohexanoyl-CoA in the cytosol. butanoyl-CoA:acetyl-CoA C-butanoyltransferase (EC 2.3.1.16, 2.3.1.9), encoded by CP094468_1_797. KEGG R01177; MetaNetX MNXR95196.
- Acetyl-CoA + Octanoyl-CoA ⇌ CoA + 3-Oxodecanoyl-CoA in the cytosol. Octanoyl-CoA:acetyl-CoA C-acyltransferase (EC 2.3.1.16, 2.3.1.9), encoded by CP094468_1_797. KEGG R03778; MetaNetX MNXR95198.
- Acetyl-CoA + Myristoyl-CoA ⇌ CoA + 3-Oxopalmitoyl-CoA in the cytosol. myristoyl-CoA:acetylCoA C-myristoyltransferase (EC 2.3.1.16, 2.3.1.9), encoded by CP094468_1_797. KEGG R03991; MetaNetX MNXR95203.
- Acetyl-CoA + Decanoyl-CoA ⇌ CoA + 3-Oxododecanoyl-CoA in the cytosol. Decanoyl-CoA:acetyl-CoA C-acyltransferase (EC 2.3.1.16, 2.3.1.9), encoded by CP094468_1_797. KEGG R04742; MetaNetX MNXR95200.
- Acetyl-CoA + Hexanoyl-CoA ⇌ CoA + 3-Oxooctanoyl-CoA in the cytosol. Hexanoyl-CoA:acetyl-CoA C-acyltransferase (EC 2.3.1.16, 2.3.1.9), encoded by CP094468_1_797. KEGG R04747; MetaNetX MNXR109092.
- CoA + Benzoyl acetyl-CoA ⇌ H+ + Acetyl-CoA + Benzoyl-CoA in the cytosol. rxn03796 (EC 2.3.1.16, 2.3.1.9), encoded by CP094468_1_797. KEGG R05506; MetaNetX MNXR109642.
- Acetyl-CoA + Acyl-CoA ⇌ CoA + 3-Oxoacyl-CoA in the cytosol. Acyl-CoA:acetyl-CoA C-acyltransferase (EC 2.3.1.16, 2.3.1.9), encoded by CP094468_1_797. KEGG R00391; MetaNetX MNXR100928.
- Acetyl-CoA + Lauroyl-CoA ⇌ CoA + 3-Oxotetradecanoyl-CoA in the cytosol. Lauroyl-CoA:acetyl-CoA C-acyltransferase (EC 2.3.1.16, 2.3.1.9), encoded by CP094468_1_797. KEGG R03858; MetaNetX MNXR95201.
- Acetyl-CoA + OPC6-CoA ⇌ CoA + 3-Oxo-OPC8-CoA in the cytosol. rxn07681 (EC 2.3.1.16, 2.3.1.9), encoded by CP094468_1_797. KEGG R07891; MetaNetX MNXR111474.
- Acetyl-CoA + OPC4-CoA ⇌ CoA + 3-Oxo-OPC6-CoA in the cytosol. rxn07685 (EC 2.3.1.16, 2.3.1.9), encoded by CP094468_1_797. KEGG R07895; MetaNetX MNXR111478.
- Acetyl-CoA + (+)-7-Isojasmonic acid CoA ⇌ CoA + 3-Oxo-OPC4-CoA in the cytosol. rxn07689 (EC 2.3.1.16, 2.3.1.9), encoded by CP094468_1_797. KEGG R07899; MetaNetX MNXR111482.
- Acetyl-CoA + (4Z,7Z,10Z,13Z,16Z,19Z)-Docosahexaenoyl-CoA ⇌ CoA + (6Z,9Z,12Z,15Z,18Z,21Z)-3-Oxotetracosahexa-6,9,12,15,18,21-enoyl-CoA in the cytosol. rxn07727 (EC 2.3.1.16, 2.3.1.9), encoded by CP094468_1_797. KEGG R07937; MetaNetX MNXR111520.
- Acetyl-CoA + (4Z,7Z,10Z,13Z,16Z)-Docosapentaenoyl-CoA ⇌ CoA + (6Z,9Z,12Z,15Z,18Z)-3-Oxotetracosapenta-6,9,12,15,18-enoyl-CoA in the cytosol. rxn07743 (EC 2.3.1.16, 2.3.1.9), encoded by CP094468_1_797. KEGG R07953; MetaNetX MNXR111536.
- CoA + 7-Methyl-3-oxo-6-octenoyl-CoA ⇌ Acetyl-CoA + 5-Methylhex-4-enoyl-CoA in the cytosol. 7-methyl-3-oxo-6-octenoyl-CoA:acetyl-CoA C-acyltransferase (EC 2.3.1.16, 2.3.1.9), encoded by CP094468_1_797. KEGG R08091; MetaNetX MNXR111670.
- CoA + 5-Methyl-3-oxo-4-hexenoyl-CoA ⇌ H+ + Acetyl-CoA + Dimethylacryloyl-CoA in the cytosol. 3-methylcrotonyl-CoA:acetyl-CoA C-acyltransferase (EC 2.3.1.16, 2.3.1.9), encoded by CP094468_1_797. KEGG R08095; MetaNetX MNXR111674.
- ATP + Propionate ⇌ ADP + Propionyl phosphate in the cytosol. ATP:propanoate phosphotransferase (EC 2.7.2.15, 2.7.2.1), encoded by CP094468_1_2254. KEGG R01353; MetaNetX MNXR106946.
- CoA + 3alpha,7alpha-Dihydroxy-5beta-24-oxocholestanoyl-CoA → Propionyl-CoA + Chenodeoxyglycocholoyl-CoA in the cytosol. acetyl-CoA C-acyltransferase, putative / 3-ketoacyl-CoA thiolase, putative (EC 2.3.1.16, 2.3.1.9), encoded by CP094468_1_797.
- CoA + 3-Oxostearoyl-CoA → H+ + Acetyl-CoA + Palmitoyl-CoA in the cytosol. 3-ketoacyl-CoA thiolase (EC 2.3.1.16, 2.3.1.9), encoded by CP094468_1_797.
- 2 NADH + Crotonyl-CoA + 2 Oxidizedferredoxin → 2 NAD + Butyryl-CoA + 2 Reducedferredoxin in the cytosol. Butyryl-CoA dehydrogenase (Etf complex) (EC 1.3.1.109), encoded by CP094468_1_801 or CP094468_1_802.

Subsystem: L-lysine fermentation to acetate and butanoate